filtered-Reactions.tbl (DriesClose/Validation-PaRMMoSaHN): 6-hydroxymethyl-dihydropterin diphosphate biosynthesis I
Organism: an organism or community that the file does not name
7 reactions and 1 gene.

- H2O + GTP → 2 H+ + Formate + 7,8-Dihydroneopterin 3'-triphosphate in the cytosol. GTP 7,8-8,9-dihydrolase (EC 3.5.4.16), encoded by KDHFCO_07010. KEGG R00424; MetaNetX MNXR100453.
- H2O + Formamidopyrimidine nucleoside triphosphate ⇌ H+ + Formate + 2,5-Diaminopyrimidine nucleoside triphosphate in the cytosol. formamidopyrimidine nucleoside triphosphate amidohydrolase (EC 3.5.4.16), encoded by KDHFCO_07010. MetaNetX MNXR105382.
- 2,5-Diaminopyrimidine nucleoside triphosphate ⇌ 2,5-Diamino-6-(5'-triphosphoryl-3',4'-trihydroxy-2'-oxopentyl)- amino-4-oxopyrimidine in the cytosol. 2,5-Diaminopyrimidine nucleoside triphosphate mutase (EC 3.5.4.16), encoded by KDHFCO_07010. KEGG R05048; MetaNetX MNXR105383.
- 2,5-Diamino-6-(5'-triphosphoryl-3',4'-trihydroxy-2'-oxopentyl)- amino-4-oxopyrimidine → H2O + 7,8-Dihydroneopterin 3'-triphosphate in the cytosol. 2-Amino-4-hydroxy-6-(erythro-1,2,3-trihydroxypropyl) dihydropteridine triphosphate hydrolase (EC 3.5.4.16), encoded by KDHFCO_07010. KEGG R04639; MetaNetX MNXR105370.
- H2O + GTP → H+ + Formamidopyrimidine nucleoside triphosphate in the cytosol. GTP 8,9-hydrolase (EC 3.5.4.16), encoded by KDHFCO_07010. MetaNetX MNXR105308.
- ATP + 6-hydroxymethyl dihydropterin → H+ + AMP + 2-Amino-4-hydroxy-6-hydroxymethyl-7-8-dihydropteridinediphosphate in the cytosol. ATP:2-amino-4-hydroxy-6-hydroxymethyl-7,8-dihydropteridine 6'-pyrophosphotransferase (EC 2.7.6.3), encoded by KDHFCO_07010. KEGG R03503; MetaNetX MNXR100694.
- ATP + 2-amino-6-[1-hydroxyethyl]-7-methyl-7,8-dihydropterin → 2 H+ + AMP + [1-(2-amino-7-methyl-4-oxo-7,8-dihydro-3H-pteridin-6-yl)]ethyl diphosphate in the cytosol. 2-amino-4-hydroxy-6-hydroxymethyldihydropteridine diphosphokinase (EC 2.7.6.3), encoded by KDHFCO_07010.